One subsystem of AGORA2 Escherichia coli KTE25, a genome-scale metabolic model of Escherichia coli KTE25, version 2.01: 17 reactions and 26 genes.

reaction | equation | compartment | EC | gene rule | PMID
5aizc decarboxylase | 5-amino-1-(5-phospho-D-ribosyl)imidazole-4-carboxylate + proton → 5-amino-1-(5-phospho-D-ribosyl)imidazole + Carbon dioxide | cytosol | 4.1.1.21 | (WEI_RS16960 and WEI_RS16965) or WEI_RS16965 or WEI_RS16960 | -
5-Hydroxyisourate amidohydrolase | 5-Hydroxyisourate + Water ⇌ 5-Hydroxy-2-oxo-4-ureido-2,5-dihydro-1H-imidazole-5-carboxylate + proton | cytosol | - | WP_000126543.1 or WEI_RS14390 | -
Adenosine Deaminase | Adenosine + Water + proton → Inosine + Ammonium | cytosol | 3.5.4.4 | WP_000567530.1 or WEI_RS11950 | -
Purine-Nucleoside Phosphorylase (Inosine) | Inosine + hydrogenphosphate ⇌ Hypoxanthine + alpha-D-Ribose 1-phosphate | cytosol | 2.4.2.1, 2.4.2.15 | WEI_RS19775 or WEI_RS07455 or (WP_000283878.1 or WP_000224879.1) | -
Purine-Nucleoside Phosphorylase (Deoxyinosine) | Deoxyinosine + hydrogenphosphate ⇌ 2-Deoxy-D-ribose 1-phosphate + Hypoxanthine | cytosol | 2.4.2.1, 2.4.2.4 | WEI_RS19775 or WEI_RS07455 or (WP_000283878.1 or WP_000224879.1) | -
Purine-Nucleoside Phosphorylase (Deoxyadenosine) | 2-deoxyadenosine + hydrogenphosphate ⇌ 2-Deoxy-D-ribose 1-phosphate + Adenine | cytosol | 2.4.2.1 | WEI_RS19775 or WEI_RS07455 or (WP_000283878.1 or WP_000224879.1) | -
Purine-Nucleoside Phosphorylase (Deoxyguanosine) | Deoxyguanosine + hydrogenphosphate ⇌ 2-Deoxy-D-ribose 1-phosphate + Guanine | cytosol | 2.4.2.1, 2.4.2.4 | WEI_RS19775 or WEI_RS07455 or (WP_000224879.1 or WP_000283878.1) | -
Guanine Deaminase | Guanine + Water + proton → Ammonium + Xanthine | cytosol | 3.5.4.3 | (WP_001295158.1 or WEI_RS05070) or (WEI_RS11950 or WP_000567530.1) | -
Xanthine phosphoribosyltransferase, reversible | Diphosphate + Xanthosine 5-phosphate ⇌ 5-Phospho-alpha-D-ribose 1-diphosphate + Xanthine | cytosol | 2.4.2.22, 2.4.2.8 | WEI_RS19040 or WEI_RS18340 or WP_001291991.1 | -
Xanthine:NAD+ Oxidoreductase | Water + Nicotinamide adenine dinucleotide + Xanthine → proton + Nicotinamide adenine dinucleotide - reduced + Urate | cytosol | 1.17.1.4 | WEI_RS05140 and WEI_RS05145 and WEI_RS05150 | -
Purine-Nucleoside Phosphorylase (Guanosine) | Guanosine + hydrogenphosphate ⇌ Guanine + alpha-D-Ribose 1-phosphate | cytosol | 2.4.2.1, 2.4.2.15 | WEI_RS19775 or WEI_RS07455 or (WP_000283878.1 or WP_000224879.1) | -
Purine nucleoside:orthophosphate ribosyltransferase | Nebularine + hydrogenphosphate ⇌ Purine + alpha-D-Ribose 1-phosphate | cytosol | - | WP_000283878.1 or WP_000224879.1 | -
adenosine hydrolase | Adenosine + Water → Adenine + D-ribose | cytosol | 3.2.2.8 | WEI_RS09140 or WEI_RS19540 | -
allantoinase | Allantoin + Water → allantoate + proton | cytosol | 3.5.2.5 | WEI_RS17015 | -
5-Nucleotidase (IMP) | Water + IMP → Inosine + hydrogenphosphate | cytosol | 3.1.3.5, 3.1.3.99 | WEI_RS22110 or WEI_RS17170 | -
ureidoglycolate dehydrogenase | Nicotinamide adenine dinucleotide + (-)-Ureidoglycolate → proton + Nicotinamide adenine dinucleotide - reduced + Oxalureate | cytosol | 1.1.1.154 | (WP_000703882.1 or WP_001525664.1 or WEI_RS16990) or (WEI_RS16990 or WP_000703882.1 or WP_001525664.1) | -
(S)-urdglyc[c]:nad[c]P+ oxidoreductase | Nicotinamide adenine dinucleotide phosphate + (-)-Ureidoglycolate ⇌ proton + Nicotinamide adenine dinucleotide phosphate - reduced + Oxalureate | cytosol | 1.1.1.154 | (WP_000703882.1 or WP_001525664.1 or WEI_RS16990) or (WP_000703882.1 or WP_001525664.1 or WEI_RS16990) | -

Genes: WEI_RS16960, WEI_RS16965, WP_000126543.1, WEI_RS14390, WP_000567530.1, WEI_RS11950, WEI_RS09140, WEI_RS19540, WEI_RS17015, WP_001295158.1, WEI_RS05070, WEI_RS22110, WEI_RS17170, WP_000283878.1, WP_000224879.1, WEI_RS19775, WEI_RS07455, WP_000703882.1, WP_001525664.1, WEI_RS16990, WEI_RS19040, WEI_RS18340, WP_001291991.1, WEI_RS05140, WEI_RS05145, WEI_RS05150

Subsystem: Purine catabolism